Oxidative Phosphorylation in Mycobacterium icosiumassiliensis 8WA6
Subsystem of EMBL GEMs Mycobacterium icosiumassiliensis 8WA6, a genome-scale metabolic model of Mycobacterium icosiumassiliensis 8WA6. It holds 21 reactions and 47 genes.
The model file names no subsystems; reactions are grouped by the subsystem or pathway that their identifiers have in BiGG, VMH, KEGG or MetaCyc, so a group may be only a fragment of its pathway.

- 2 H+ [cytosol] + 0.5 O2 [cytosol] + Ubiquinol-8 [cytosol] -> H2O [cytosol] + Ubiquinone-8 [cytosol] + 2 H+ [extracellular space]. Cytochrome oxidase bd (ubiquinol-8: 2 protons), encoded by WP_067976671.1 and WP_067976672.1 and WP_067976917.1 and WP_096867744.1.
- Formate [cytosol] + 3 H+ [cytosol] + Ubiquinone-8 [cytosol] -> CO2 [cytosol] + Ubiquinol-8 [cytosol] + 2 H+ [extracellular space]. Formate dehydrogenase (quinone-8: 2 protons) (EC 1.2.2.1), encoded by WP_067967386.1.
- L-Lactate + Ubiquinone-8 -> Pyruvate + Ubiquinol-8 in the cytosol. L-Lactate dehydrogenase (ubiquinone) (EC 1.1.2.3), encoded by WP_067969367.1.
- H2O + Pyruvate + Ubiquinone-8 -> Acetate + CO2 + Ubiquinol-8 in the cytosol. Pyruvate oxidase, encoded by WP_067971064.1.
- H+ + NADH + Ubiquinone -> NAD+ + Ubiquinol in the cytosol. NADH2r, encoded by WP_024442457.1 and WP_067970954.1 and WP_067970956.1 and WP_067970959.1 and WP_067970961.1 and WP_067970963.1 and WP_067970965.1 and WP_067970969.1 and WP_067970971.1 and WP_067970973.1 and WP_067970975.1 and WP_067970977.1 and WP_067971162.1 and WP_067971885.1.
- H+ + NADH + Ubiquinone-8 -> NAD+ + Ubiquinol-8 in the cytosol. NADH dehydrogenase (ubiquinone-8 ), encoded by WP_067969322.1 or (WP_024442457.1 and WP_067970954.1 and WP_067970956.1 and WP_067970959.1 and WP_067970961.1 and WP_067970963.1 and WP_067970965.1 and WP_067970969.1 and WP_067970971.1 and WP_067970973.1 and WP_067970975.1 and WP_067970977.1 and WP_067971162.1 and WP_067971885.1).
- 2-Demethylmenaquinone 8 + H+ + NADH -> 2-Demethylmenaquinol 8 + NAD+ in the cytosol. NADH dehydrogenase (demethylmenaquinone-8 & 0 protons), encoded by WP_067969322.1 or (WP_024442457.1 and WP_067970954.1 and WP_067970956.1 and WP_067970959.1 and WP_067970961.1 and WP_067970963.1 and WP_067970965.1 and WP_067970969.1 and WP_067970971.1 and WP_067970973.1 and WP_067970975.1 and WP_067970977.1 and WP_067971162.1 and WP_067971885.1).
- H+ + NADPH + Ubiquinone-8 -> NADP+ + Ubiquinol-8 in the cytosol. NADPH Quinone Reductase (Ubiquinone-8), encoded by WP_067973210.1.
- NAD+ + NADPH -> NADH + NADP+ in the cytosol. NAD transhydrogenase (EC 1.6.1.3), encoded by WP_067972493.1 or (WP_067976056.1 and WP_067976138.1).
- 2 H+ [cytosol] + Nitrate [cytosol] + Ubiquinol-8 [cytosol] -> H2O [cytosol] + Nitrite [cytosol] + Ubiquinone-8 [cytosol] + 2 H+ [extracellular space]. Nitrate reductase (Ubiquinol-8), encoded by WP_067975527.1 and WP_067975529.1 and WP_067975532.1 and WP_096867578.1.
- 5 H+ + 3 NADH + Nitrite -> 2 H2O + 3 NAD+ + Ammonium in the cytosol. Nitrite Reductase (NADH) (EC 1.7.1.4), encoded by WP_067968656.1 and WP_067968659.1 and WP_067971677.1.
- H+ + NADPH + Ubiquinone -> NADP+ + Ubiquinol in the cytosol. QRr, encoded by WP_067977086.1.
- NADH [cytosol] + NADP+ [cytosol] + 2 H+ [extracellular space] -> 2 H+ [cytosol] + NAD+ [cytosol] + NADPH [cytosol]. NAD(P) transhydrogenase (EC 1.6.1.1), encoded by WP_067976056.1 and WP_067976138.1.
- NADH [cytosol] + NADP+ [cytosol] + 2 H+ [periplasm] -> 2 H+ [cytosol] + NAD+ [cytosol] + NADPH [cytosol]. NAD(P) transhydrogenase (periplasm) (EC 1.6.1.1), encoded by WP_067976056.1 and WP_067976138.1.
- H+ + NADPH + Oxidized thioredoxin -> NADP+ + Reduced thioredoxin in the cytosol. Thioredoxin reductase (NADPH) (EC 1.8.1.9), encoded by WP_067966461.1 or WP_067969665.1 or WP_067973130.1 or WP_067974087.1 or WP_067976838.1.
- 2 H+ [cytosol] + 2 Ferricytochrome c [cytosol] + Ubiquinol [cytosol] -> 2 H+ [extracellular space] + 2 Ferrocytochrome c C42H53FeN8O6S2 [cytosol] + Ubiquinone [cytosol]. CYO1a, encoded by WP_067974010.1 and WP_067974440.1 and WP_067974443.1.
- 0.5 O2 + 2 Ferrocytochrome c C42H53FeN8O6S2 -> H2O + 2 Ferricytochrome c in the cytosol. CYO1b, encoded by WP_067972297.1 and WP_067973077.1 and WP_067974006.1 and WP_096867708.1.
- L-Lactate + Menaquinone 8 -> Menaquinol 8 + Pyruvate in the cytosol. L-Lactate dehydrogenase (menaquinone) (EC 1.1.2.3), encoded by WP_067969367.1.
- 2 H+ [cytosol] + Menaquinol 8 [cytosol] + Nitrate [cytosol] -> H2O [cytosol] + Menaquinone 8 [cytosol] + Nitrite [cytosol] + 2 H+ [extracellular space]. Nitrate reductase (Menaquinol-8), encoded by WP_067975527.1 and WP_067975529.1 and WP_067975532.1 and WP_096867578.1.
- H+ + Menaquinone 8 + NADH -> Menaquinol 8 + NAD+ in the cytosol. NADH dehydrogenase (menaquinone-8 & 0 protons), encoded by WP_067968719.1 or WP_067969322.1 or (WP_024442457.1 and WP_067970954.1 and WP_067970956.1 and WP_067970959.1 and WP_067970961.1 and WP_067970963.1 and WP_067970965.1 and WP_067970969.1 and WP_067970971.1 and WP_067970973.1 and WP_067970975.1 and WP_067970977.1 and WP_067971162.1 and WP_067971885.1).
- H+ + Menaquinone 8 + NADPH -> Menaquinol 8 + NADP+ in the cytosol. NADPH Quinone Reductase (Menaquinone-8), encoded by WP_067968719.1.